One subsystem of pair8_60-340REF (csiro/PLUM), a genome-scale metabolic model of Pseudomonas aeruginosa PAO1: 3 reactions.
The model file names no subsystems; reactions are grouped by the subsystem or pathway that their identifiers have in BiGG, VMH, KEGG or MetaCyc, so a group may be only a fragment of its pathway.

1. Carnitine O-stearoyl transferase
   L-Carnitine + Stearoyl-CoA (n-C18:0CoA) => Stearoylcarnitine + CoA  (cytosol)

2. Carnitine O-palmitoyltransferase
   Gamma-linolenoyl-CoA + L-Carnitine => Gamma-linolenyl carnitine + CoA  (cytosol)

3. Carnitine O-palmitoyltransferase
   Dihomo-gamma-linolenyl coenzyme A + L-Carnitine => Dihomo-gamma-linolenyl carnitine + CoA  (cytosol)

Subsystem: Carnitine shuttle